Reactions with no subsystem in an organism or community that the file does not name
Subsystem of iECs_1301 (pascalaldo/bigg_models_data), a genome-scale metabolic model of an organism or community that the file does not name. It holds 19 reactions and 24 genes.

- protein disulfide isomerase II (oxidized) + 2 Reduced glutathione => protein disulfide isomerase II (reduced) + Oxidized glutathione in the periplasm. DsbC:glutathione thiotransferase, encoded by ECs3765.
- fused thiol:disulfide interchange protein (oxidized) + Reduced thioredoxin => fused thiol:disulfide interchange protein (reduced) + Oxidized thioredoxin in the cytosol. DsbD reductase, encoded by (ECs5117 and ECs3448) or (ECs5117 and ECs4714).
- periplasmic disulfide isomerase/thiol-disulphide oxidase (oxidized) + 2 Reduced glutathione => periplasmic disulfide isomerase/thiol-disulphide oxidase (reduced) + Oxidized glutathione in the periplasm. DsbG:glutathione thiotransferase, encoded by ECs0643.
- glutaredoxin (oxidized) + 2 Reduced glutathione => glutaredoxin (reduced) + Oxidized glutathione in the cytosol. glutaredoxin reductase (EC 1.8.4.2), encoded by ECs1442 or ECs4488 or ECs2363 or ECs0929.
- L-Lactate + Ubiquinone-8 => Pyruvate + Ubiquinol-8 in the cytosol. L-Lactate dehydrogenase (ubiquinone), encoded by ECs4483 or (ECs0344 and ECs0345 and ECs0346).
- L-Lactate + Menaquinone 8 => Menaquinol 8 + Pyruvate in the cytosol. L-Lactate dehydrogenase (menaquinone), encoded by ECs4483 or (ECs0344 and ECs0345 and ECs0346).
- 0.000223 10-Formyltetrahydrofolate [cytosol] + 0.000223 2-Demethylmenaquinol 8 [cytosol] + 2.5e-05 [2Fe-2S] iron-sulfur cluster [cytosol] + 0.000248 [4Fe-4S] iron-sulfur cluster [cytosol] + 0.000223 5-Methyltetrahydrofolate [cytosol] + 0.000279 Acetyl-CoA [cytosol] + 0.000223 Adenosylcobalamin [cytosol] + 0.499149 L-Alanine [cytosol] + 0.000223 S-Adenosyl-L-methionine [cytosol] + 0.28742 L-Arginine [cytosol] + 0.234232 L-Asparagine [cytosol] + 0.234232 L-Aspartate [cytosol] + 54.12 ATP [cytosol] + 0.000116 bis-molybdopterin guanine dinucleotide [cytosol] + 2e-06 Biotin [cytosol] + 0.004952 Calcium [cytosol] + 0.000223 chorismate [cytosol] + 0.004952 Chloride [cytosol] + 0.002944 cardiolipin (tetrahexadecanoyl, n-C16:0) [periplasm] + 0.00229 cardiolipin (tetrahexadec-9-enoyl, n-C16:1) [periplasm] + 0.00118 cardiolipin (tetraoctadec-11-enoyl, n-C18:1) [periplasm] + 0.000168 CoA [cytosol] + 2.4e-05 Co2+ [cytosol] + 0.008151 core oligosaccharide lipid A [extracellular space] + 0.129799 CTP [cytosol] + 0.000674 Cu2+ [cytosol] + 0.088988 L-Cysteine [cytosol] + 0.024805 dATP [cytosol] + 0.025612 dCTP [cytosol] + 0.025612 dGTP [cytosol] + 0.024805 dTTP [cytosol] + 0.000223 Enterochelin [cytosol] + 0.000223 FAD [cytosol] + 0.006388 Fe2+ [cytosol] + 0.007428 Fe3+ [cytosol] + 0.255712 L-Glutamine [cytosol] + 0.255712 L-Glutamate [cytosol] + 0.595297 Glycine [cytosol] + 0.154187 Glycogen [cytosol] + 0.000223 Reduced glutathione [cytosol] + 0.209121 GTP [cytosol] + 48.7529 H2O [cytosol] + 0.000223 Heme O [cytosol] + 0.092056 L-Histidine [cytosol] + 0.282306 L-Isoleucine [cytosol] + 0.18569 potassium [cytosol] + 0.437778 L-Leucine [cytosol] + 3e-06 lipoate (protein bound) [cytosol] + 0.333448 L-Lysine [cytosol] + 3.1e-05 Malonyl-CoA [cytosol] + 0.149336 L-Methionine [cytosol] + 0.008253 magnesium [cytosol] + 0.000223 5,10-Methylenetetrahydrofolate [cytosol] + 0.000658 Mn2+ [cytosol] + 7e-06 Molybdate [cytosol] + 7e-06 molybdopterin cytosine dinucleotide [cytosol] + 7e-06 molybdopterin guanine dinucleotide [cytosol] + 0.000223 Menaquinol 8 [cytosol] + 0.001345 two linked disacharide tripeptide murein units (uncrosslinked, middle of chain) [periplasm] + 0.000605 two disacharide linked murein units, tripeptide crosslinked tetrapeptide (A2pm->D-ala) (middle of chain) [periplasm] + 0.005381 two linked disacharide tetrapeptide murein units (uncrosslinked, middle of chain) [periplasm] + 0.005448 two disacharide linked murein units, tetrapeptide corsslinked tetrapeptide (A2pm->D-ala) (middle of chain) [periplasm] + 0.000673 three disacharide linked murein units (tetrapeptide crosslinked tetrapeptide (A2pm->D-ala) & tetrapeptide corsslinked tetrapeptide (A2pm->D-ala)) (middle of chain) [periplasm] + 0.001787 NAD+ [cytosol] + 4.5e-05 NADH [cytosol] + 0.000112 NADP+ [cytosol] + 0.000335 NADPH [cytosol] + 0.012379 Ammonium [cytosol] + 0.000307 nickel [cytosol] + 0.012366 phosphatidylethanolamine (dihexadecanoyl, n-C16:0) [cytosol] + 0.031798 phosphatidylethanolamine (dihexadecanoyl, n-C16:0) [periplasm] + 0.009618 phosphatidylethanolamine (dihexadec-9enoyl, n-C16:1) [cytosol] + 0.024732 phosphatidylethanolamine (dihexadec-9enoyl, n-C16:1) [periplasm] + 0.004957 phosphatidylethanolamine (dioctadec-11-enoyl, n-C18:1) [cytosol] + 0.012747 phosphatidylethanolamine (dioctadec-11-enoyl, n-C18:1) [periplasm] + 0.005707 Phosphatidylglycerol (dihexadecanoyl, n-C16:0) [cytosol] + 0.004892 Phosphatidylglycerol (dihexadecanoyl, n-C16:0) [periplasm] + 0.004439 Phosphatidylglycerol (dihexadec-9-enoyl, n-C16:1) [cytosol] + 0.003805 Phosphatidylglycerol (dihexadec-9-enoyl, n-C16:1) [periplasm] + 0.002288 Phosphatidylglycerol (dioctadec-11-enoyl, n-C18:1) [cytosol] + 0.001961 Phosphatidylglycerol (dioctadec-11-enoyl, n-C18:1) [periplasm] + 0.180021 L-Phenylalanine [cytosol] + 0.000223 Protoheme [cytosol] + 0.214798 L-Proline [cytosol] + 0.03327 Putrescine [cytosol] + 0.000223 Pyridoxal 5'-phosphate [cytosol] + 0.000223 Ubiquinol-8 [cytosol] + 0.000223 Riboflavin [cytosol] + 0.209684 L-Serine [cytosol] + 0.000223 Siroheme [cytosol] + 0.004126 Sulfate [cytosol] + 0.006744 Spermidine [cytosol] + 9.8e-05 Succinyl-CoA [cytosol] + 0.000223 5,6,7,8-Tetrahydrofolate [cytosol] + 0.000223 Thiamine diphosphate [cytosol] + 0.246506 L-Threonine [cytosol] + 0.055234 L-Tryptophan [cytosol] + 0.133993 L-Tyrosine [cytosol] + 5.5e-05 Undecaprenyl diphosphate [cytosol] + 0.140101 UTP [cytosol] + 0.411184 L-Valine [cytosol] + 0.000324 Zinc [cytosol] => 53.95 ADP [cytosol] + 53.95 H+ [cytosol] + 53.9459 Phosphate [cytosol] + 0.749831 Diphosphate [cytosol]. E. coli biomass objective function (iJO1366) - WT - with 53.95 GAM estimate, no gene assigned.
- H2O + Phosphonate => H2 + Phosphate in the periplasm. Phosphonate hydrogenase (periplasm), encoded by ECs0433.
- 2 H+ + 2 Superoxide anion => Hydrogen peroxide + O2 in the periplasm. superoxide dismutase (EC 1.15.1.1), encoded by ECs2355. Closed in the default model.
- H2O + Urocanate => 4-Imidazolone-5-propanoate in the cytosol. urocanate hydratase, no gene assigned. Closed in the default model.
- flavodoxin-oxidized + H+ + NADPH => flavodoxin-reduced + NADP+ in the cytosol. flavodoxin reductase NADPH (EC 1.19.1.1, 1.19.1.), encoded by (ECs0715 and ECs4849) or (ECs3767 and ECs4849).
- 2 Reduced glutathione + Hydrogen peroxide => Oxidized glutathione + 2 H2O in the cytosol. glutathione peroxidase, encoded by ECs2417.
- Octadecenoyl-CoA (n-C18:1CoA) => trans-Octadec-2-enoyl-CoA in the cytosol. Octadecenoyl coa cis trans isomerization, encoded by ECs4774.
- 3-Methyl-2-oxobutanoate + L-Alanine => Pyruvate + L-Valine in the cytosol. Valine pyruvate aminotransferase, encoded by ECs4455.
- 0.000223 10-Formyltetrahydrofolate [cytosol] + 2.6e-05 [2Fe-2S] iron-sulfur cluster [cytosol] + 0.000223 2-Octaprenyl-6-hydroxyphenol [cytosol] + 0.00026 [4Fe-4S] iron-sulfur cluster [cytosol] + 0.513689 L-Alanine [cytosol] + 0.000223 S-Adenosyl-L-methionine [cytosol] + 0.295792 L-Arginine [cytosol] + 0.241055 L-Asparagine [cytosol] + 0.241055 L-Aspartate [cytosol] + 54.1248 ATP [cytosol] + 0.000122 bis-molybdopterin guanine dinucleotide [cytosol] + 2e-06 Biotin [cytosol] + 0.005205 Calcium [cytosol] + 0.005205 Chloride [cytosol] + 0.000576 CoA [cytosol] + 2.5e-05 Co2+ [cytosol] + 0.133508 CTP [cytosol] + 0.000709 Cu2+ [cytosol] + 0.09158 L-Cysteine [cytosol] + 0.026166 dATP [cytosol] + 0.027017 dCTP [cytosol] + 0.027017 dGTP [cytosol] + 0.026166 dTTP [cytosol] + 0.000223 FAD [cytosol] + 0.006715 Fe2+ [cytosol] + 0.007808 Fe3+ [cytosol] + 0.26316 L-Glutamine [cytosol] + 0.26316 L-Glutamate [cytosol] + 0.612638 Glycine [cytosol] + 0.215096 GTP [cytosol] + 48.6015 H2O [cytosol] + 0.094738 L-Histidine [cytosol] + 0.290529 L-Isoleucine [cytosol] + 0.195193 potassium [cytosol] + 0.019456 KDO(2)-lipid IV(A) [extracellular space] + 0.450531 L-Leucine [cytosol] + 0.343161 L-Lysine [cytosol] + 0.153686 L-Methionine [cytosol] + 0.008675 magnesium [cytosol] + 0.000223 5,10-Methylenetetrahydrofolate [cytosol] + 0.000691 Mn2+ [cytosol] + 7e-06 Molybdate [cytosol] + 0.013894 two disacharide linked murein units, pentapeptide crosslinked tetrapeptide (A2pm->D-ala) (middle of chain) [periplasm] + 0.001831 NAD+ [cytosol] + 0.000447 NADP+ [cytosol] + 0.013013 Ammonium [cytosol] + 0.000323 nickel [cytosol] + 0.017868 phosphatidylethanolamine (dihexadecanoyl, n-C16:0) [cytosol] + 0.045946 phosphatidylethanolamine (dihexadecanoyl, n-C16:0) [periplasm] + 0.054154 phosphatidylethanolamine (dihexadec-9enoyl, n-C16:1) [cytosol] + 0.02106 phosphatidylethanolamine (dihexadec-9enoyl, n-C16:1) [periplasm] + 0.185265 L-Phenylalanine [cytosol] + 0.000223 Protoheme [cytosol] + 0.221055 L-Proline [cytosol] + 0.000223 Pyridoxal 5'-phosphate [cytosol] + 0.000223 Riboflavin [cytosol] + 0.215792 L-Serine [cytosol] + 0.000223 Siroheme [cytosol] + 0.004338 Sulfate [cytosol] + 0.000223 5,6,7,8-Tetrahydrofolate [cytosol] + 0.000223 Thiamine diphosphate [cytosol] + 0.253687 L-Threonine [cytosol] + 0.056843 L-Tryptophan [cytosol] + 0.137896 L-Tyrosine [cytosol] + 5.5e-05 Undecaprenyl diphosphate [cytosol] + 0.144104 UTP [cytosol] + 0.423162 L-Valine [cytosol] + 0.000341 Zinc [cytosol] => 53.95 ADP [cytosol] + 53.95 H+ [cytosol] + 53.9457 Phosphate [cytosol] + 0.773903 Diphosphate [cytosol]. E. coli biomass objective function (iJO1366) - core - with 53.95 GAM estimate, no gene assigned.
- Tetradecenoyl-CoA (n-C14:1CoA) => trans-Tetradec-2-enoyl-CoA in the cytosol. tetradecenoyl coa cis trans isomerization, encoded by ECs4774.
- ATP + dAMP <=> ADP + dADP in the cytosol. adenylate kinase, encoded by ECs0527.
- D-Fructose 1,6-bisphosphate + Methylglyoxal => 6-deoxy-5-ketofructose 1-phosphate + Glyceraldehyde 3-phosphate in the cytosol. 6 deoxy 5 ketofructose 1 phosphate synthase 2 (from fdp) (EC 2.2.1.11), encoded by ECs4355.
- H2O + Sucrose 6-phosphate => D-Fructose + D-Glucose 6-phosphate in the cytosol. beta-fructofuranosidase, encoded by ECs3243.